Cardiolipin Biosynthesis CL(15:0/16:0/16:0/18:2(9Z,12Z)) (SMP0097774, PW098797)

Organism: Drosophila melanogaster
Category: Metabolic

Description:
Cardiolipin (CL) is an important component of the inner mitochondrial membrane where it constitutes about 20% of the total lipid composition. It is essential for the optimal function of numerous enzymes that are involved in mitochondrial energy metabolism (Wikipedia). Cardiolipin biosynthesis occurs mainly in the mitochondria, but there also exists an alternative synthesis route for CDP-diacylglycerol that takes place in the endoplasmic reticulum. This second route may supplement this pathway. All membrane-localized enzymes are coloured dark green in the image. First, dihydroxyacetone phosphate (or glycerone phosphate) from glycolysis is used by the cytosolic enzyme glycerol-3-phosphate dehydrogenase [NAD(+)] to synthesize sn-glycerol 3-phosphate. Second, the mitochondrial outer membrane enzyme glycerol-3-phosphate acyltransferase esterifies an acyl-group to the sn-1 position of sn-glycerol 3-phosphate to form 1-acyl-sn-glycerol 3-phosphate (lysophosphatidic acid or LPA). Third, the enzyme 1-acyl-sn-glycerol-3-phosphate acyltransferase converts LPA into phosphatidic acid (PA or 1,2-diacyl-sn-glycerol 3-phosphate) by esterifying an acyl-group to the sn-2 position of the glycerol backbone. PA is then transferred to the inner mitochondrial membrane to continue cardiolipin synthesis. Fourth, magnesium-dependent phosphatidate cytidylyltransferase catalyzes the conversion of PA into CDP-diacylglycerol. Fifth, CDP-diacylglycerol--glycerol-3-phosphate 3-phosphatidyltransferase synthesizes phosphatidylglycerophosphate (PGP). Sixth, phosphatidylglycerophosphatase and protein-tyrosine phosphatase dephosphorylates PGP to form phosphatidylglycerol (PG). Last, cardiolipin synthase catalyzes the synthesis of cardiolipin by transferring a phosphatidyl group from a second CDP-diacylglycerol to PG. It requires a divalent metal cation cofactor.

Proteins:
Phosphatidate cytidylyltransferase (CdsA-RA, B6IDT4); BcDNA.GH07066 (mino, Q9Y137); 1-acyl-sn-glycerol-3-phosphate acyltransferase (Agpat1, Q9VYJ4); Glycerol-3-phosphate dehydrogenase [NAD(+)], cytoplasmic (Gpdh, Q9VML0); CDP-diacylglycerol--glycerol-3-phosphate 3-phosphatidyltransferase (PL D, Q9VE36); Phosphatidylglycerophosphatase and protein-tyrosine phosphatase 1 (PTPMT1, Q9VCI6); Probable cardiolipin synthase (CMP-forming) (CLS, Q9VBN4)

Metabolites:
CDP-DG(15:0/16:0); CDP-DG(16:0/18:2(9Z,12Z)); CL(15:0/16:0/16:0/18:2(9Z,12Z)); Coenzyme A; Cytidine monophosphate; Cytidine triphosphate; Dihydroxyacetone phosphate; Glycerol 3-phosphate; Hydrogen Ion; LPA(15:0/0:0); NAD; NADH; PA(15:0/16:0); PG(15:0/16:0); PGP(15:0/16:0); Palmityl-CoA; Pentadecanoyl-CoA; Phosphate; Pyrophosphate; Water

Reactions and transport:
1. NADH + Dihydroxyacetone phosphate + Hydrogen Ion => NAD + Glycerol 3-phosphate; catalysed by Glycerol-3-phosphate dehydrogenase [NAD(+)], cytoplasmic (Gpdh)
2. Pentadecanoyl-CoA + Glycerol 3-phosphate => Coenzyme A + LPA(15:0/0:0); catalysed by BcDNA.GH07066 (mino)
3. Palmityl-CoA + LPA(15:0/0:0) => Coenzyme A + PA(15:0/16:0); catalysed by 1-acyl-sn-glycerol-3-phosphate acyltransferase (Agpat1)
4. Transport: PA(15:0/16:0) [Mitochondrial Outer Membrane] => PA(15:0/16:0) [Mitochondrial Inner Membrane]
5. Cytidine triphosphate + PA(15:0/16:0) => CDP-DG(15:0/16:0) + Pyrophosphate; catalysed by Phosphatidate cytidylyltransferase (CdsA-RA); EC 2.7.7.41
6. CDP-DG(15:0/16:0) + Glycerol 3-phosphate => Cytidine monophosphate + PGP(15:0/16:0); catalysed by CDP-diacylglycerol--glycerol-3-phosphate 3-phosphatidyltransferase (PL D); EC 2.7.8.5
7. PGP(15:0/16:0) + Water => PG(15:0/16:0) + Phosphate; catalysed by Phosphatidylglycerophosphatase and protein-tyrosine phosphatase 1 (PTPMT1)
8. PG(15:0/16:0) + CDP-DG(16:0/18:2(9Z,12Z)) => Cytidine monophosphate + CL(15:0/16:0/16:0/18:2(9Z,12Z)); catalysed by Probable cardiolipin synthase (CMP-forming) (CLS)

Linked pathways:
Glycolysis via Dihydroxyacetone phosphate

References:
PMID 21676256, PMID 22409430